One subsystem of 28152.31 (emmamglass/ProbioticsAndWomensHealth), a genome-scale metabolic model of Yersinia kristensenii: 17 reactions and 26 genes.
The model file names no subsystems; reactions are grouped by the subsystem or pathway that their identifiers have in BiGG, VMH, KEGG or MetaCyc, so a group may be only a fragment of its pathway.
Identifiers like yfr:AW19_3455 are KEGG genes, often of other species, which seem to stand in for this genome's matching genes.

1. 1,4-alpha-D-Glucan:orthophosphate alpha-D-glucosyltransferase, EC 2.4.1.1
   Glucose-1-phosphate + Amylose <-> Phosphate + Starch  (cytosol)
   Genes: yfr:AW19_3455 or yfr:AW19_3444 or yfr:AW19_3447 or yfr:AW19_3456

2. maltose glucohydrolase, EC 3.2.1.20
   Maltose + H2O <-> 2 ALPHA-D-GLUCOSE  (cytosol)
   Genes: sna:Snas_3307 or yfr:AW19_2340 or yfr:AW19_2138

3. R06088, EC 3.2.1.20, 3.2.1.26, 3.2.1.48
   H2O + Sucrose <-> FRUCTOSE + ALPHA-D-GLUCOSE  (cytosol)
   Genes: sna:Snas_3307 or yfr:AW19_2340 or yfr:AW19_2138 or kpj:N559_3834

4. Maltose-6'-phosphate 6-phosphoglucohydrolase, EC 3.2.1.122
   H2O + maltose-6-phosphate <-> ALPHA-D-GLUCOSE + 6-O-phosphonato-alpha-D-glucopyranose  (cytosol)
   Genes: yfr:AW19_2162

5. Alpha,Alpha-Trehalose-6-Phosphate Phosphoglucohydrolase, EC 3.2.1.122
   H2O + Trehalose 6-phosphate <-> ALPHA-D-GLUCOSE + 6-O-phosphonato-alpha-D-glucopyranose  (cytosol)
   Genes: yfr:AW19_2162 or yfr:AW19_2786

6. Hexokinase, EC 2.7.1.1, 2.7.1.4
   ATP + FRUCTOSE <-> ADP + H+ + 6-O-phosphonato-beta-D-fructofuranose  (cytosol)
   Genes: micg:GJV80_01630 or yfr:AW19_2147

7. Adenosine Diphosphate Glucose Pyrophosphorylase, EC 2.7.7.27
   ATP + Glucose-1-phosphate -> ADPglucose + PPi  (cytosol)
   Genes: yin:CH53_3516 or yfr:AW19_3445 or yfr:AW19_830

8. D-Glucoside glucohydrolase, EC 3.2.1.21
   D-Glucoside + H2O <-> ROH + D-Glucose  (cytosol)
   Genes: now:GBF35_11770

9. Cellobiose Glucohydrolase, EC 3.2.1.21
   CELB + H2O <-> 2 beta-D-Glucose  (cytosol)
   Genes: now:GBF35_11770

10. Cellobiose:Phosphate Alpha-D-Glucosyltransferase, EC 2.4.1.20
   Glucose-1-phosphate + beta-D-Glucose -> beta-Cellobiose + Phosphate  (cytosol)
   Genes: zmp:Zymop_0646

11. Protein-N(pai)-phosphohistidine:sugar N(pai)-phosphotransferase, EC 2.7.1.69
   Maltose + Protein N-pros-phosphohistidine <-> maltose-6-phosphate + Protein histidine  (cytosol)
   Genes: yfr:AW19_1215 or yen:YE1205 or yfr:AW19_2163

12. rxn11965, EC 2.7.1.69
   TRHL + Protein N-pros-phosphohistidine <-> Trehalose 6-phosphate + Protein histidine  (cytosol)
   Genes: yen:YE1205 or yfr:AW19_2787

13. R06212, EC 2.7.1.69
   Sucrose + Protein N-pros-phosphohistidine <-> 6-Phosphosucrose + Protein histidine  (cytosol)
   Genes: cck:Ccar_06595

14. Beta-Fructofuranosidase, EC 3.2.1.26
   H2O + 6-Phosphosucrose <-> D-glucose-6-phosphate + D-Fructose  (cytosol)
   Genes: kpj:N559_3834

15. Sucrose-Phosphatase, EC 3.1.3.24
   H2O + 6-Phosphosucrose -> Phosphate + Sucrose  (cytosol)
   Genes: nwa:Nwat_2809

16. UDP glucuronic epimerase, EC 5.1.3.6
   UDPglucuronate <-> UDPgalacturonate  (cytosol)
   Genes: deo:CAY53_10930

17. beta-D-Glucose 1-phosphate 1,6-phosphomutase, EC 5.4.2.6
   beta-D-Glucose 1-phosphate <-> beta-D-Glucose 6-phosphate  (cytosol)
   Genes: psm:PSM_A0957 or ruf:TH63_08855

Genes: yfr:AW19_3455, yfr:AW19_3444, yfr:AW19_3447, yfr:AW19_3456, sna:Snas_3307, yfr:AW19_2340, yfr:AW19_2138, kpj:N559_3834, yin:CH53_3516, yfr:AW19_3445, yfr:AW19_830, now:GBF35_11770, yfr:AW19_1215, yen:YE1205, yfr:AW19_2163, yfr:AW19_2787, cck:Ccar_06595, yfr:AW19_2162, yfr:AW19_2786, deo:CAY53_10930, psm:PSM_A0957, ruf:TH63_08855, micg:GJV80_01630, yfr:AW19_2147, zmp:Zymop_0646, nwa:Nwat_2809

Subsystem: Starch and sucrose metabolism